One subsystem of 2026092.4 (emmamglass/bacterialvaginosis_interactions), a genome-scale metabolic model of Bifidobacteriaceae bacterium GH005: 4 reactions and 6 genes.
The model file names no subsystems; reactions are grouped by the subsystem or pathway that their identifiers have in BiGG, VMH, KEGG or MetaCyc, so a group may be only a fragment of its pathway.
Identifiers like clj:CLJU_c08770 are KEGG genes, often of other species, which seem to stand in for this genome's matching genes.

1. Phosphatidylglycerol:Membrane-Derived-Oligosaccharide-D-Glucose Glycerophosphotransferase, EC 2.7.8.20
   Phosphatidylglycerol + Diglucosyl-diacylglycerol ⇌ Glycerophosphoglycoglycerolipid + 1,2-Diacyl-sn-glycerol  (cytosol)
   Genes: clj:CLJU_c08770

2. UDPglucose:1,2-diacylglycerol 3-D-glucosyltransferase, EC 2.4.1.157, 2.4.1.336
   UDP-glucose + 1,2-Diacyl-sn-glycerol ⇌ Glcbeta1->3acyl2Gro + UDP  (cytosol)
   Genes: gva:HMPREF0424_1138

3. ATP:1,2-diacylglycerol 3-phosphotransferase, EC 2.7.1.107
   ATP + 1,2-Diacyl-sn-glycerol ⇌ ADP + H+ + 1,2-diacyl-sn-glycerol 3-phosphate  (cytosol)
   Genes: bado:BBMN23_0398 or apr:Apre_0330

4. Sn-Glycerol-3-Phosphate Phosphohydrolase, EC 3.1.3.21
   Glycerol-3-phosphate + H2O → Glycerol + Phosphate  (cytosol)
   Genes: gom:D7316_01316 or gva:HMPREF0424_0678

Subsystem: Glycerolipid metabolism